filtered-Reactions.tbl (DriesClose/Validation-PaRMMoSaHN): L-proline biosynthesis I
Organism: an organism or community that the file does not name
3 reactions and 2 genes.

1. ATP:L-glutamate 5-phosphotransferase (rxn00179_c0), EC 2.7.2.11
   ATP + L-Glutamate <-> ADP + L-Glutamyl 5-phosphate  (cytosol)
   Genes: KDHFCO_04635

2. L-glutamate-5-semialdehyde:NADP+ 5-oxidoreductase (phosphorylating) (rxn02373_c0), EC 1.2.1.41
   H+ + NADPH + L-Glutamyl 5-phosphate -> Phosphate + NADP + L-Glutamate5-semialdehyde  (cytosol)
   Genes: KDHFCO_04640

3. (S)-4-Amino-5-oxopentanoate:NADP+ 5-oxidoreductase (rxn02990_c0), EC 1.2.1.41
   NADPH + L-Glutamyl 1-phosphate -> Phosphate + NADP + L-Glutamate1-semialdehyde  (cytosol)
   Genes: KDHFCO_04640